Folate metabolism in Clostridium bifermentans ATCC 19299
Subsystem of AGORA2 Clostridium bifermentans ATCC 19299, a genome-scale metabolic model of Clostridium bifermentans ATCC 19299, version 2.01. It holds 25 reactions and 22 genes.

1. 4-amino-4-deoxychorismate synthase, EC 2.6.1.85
   chorismate + L-glutamine => 4-amino-4-deoxychorismate + L-glutamate  (cytosol)
   Genes: g.208271.CDS.1133 or g.208271.CDS.1081

2. 4-aminobenzoate synthase, EC 4.1.3.38
   4-amino-4-deoxychorismate => 4-Aminobenzoate + H+ + Pyruvate  (cytosol)
   Genes: g.208271.CDS.1842

3. dihydropteroate synthase, EC 2.5.1.15
   2-Amino-4-hydroxy-6-hydroxymethyl-7,8-dihydropteridine + 4-Aminobenzoate => Dihydropteroate + H2O  (cytosol)
   Genes: g.208271.CDS.1375

4. dihydrofolate synthase, EC 6.3.2.12
   ATP + Dihydropteroate + L-glutamate => ADP + 7,8-Dihydrofolate + H+ + phosphate  (cytosol)
   Genes: g.208271.CDS.2812 and g.208271.CDS.2812

5. dihydrofolate reductase, EC 1.5.1.3
   7,8-Dihydrofolate + NADP+ <=> Folate + NADPH  (cytosol)
   Genes: g.208271.CDS.1710

6. Dihydrofolate Reductase, EC 1.5.1.3
   7,8-Dihydrofolate + H+ + NADPH <=> NADP+ + 5,6,7,8-Tetrahydrofolate  (cytosol)
   Genes: g.208271.CDS.1710

7. TetrahydrofolateL-glutamate gamma-ligase (ADP-forming), EC 6.3.2.17
   ATP + L-glutamate + 5,6,7,8-Tetrahydrofolate => ADP + H+ + phosphate + Tetrahydrofolyl-[Glu](2)  (cytosol)
   Genes: g.208271.CDS.2812 and g.208271.CDS.2812

8. Formate-Tetrahydrofolate Ligase, EC 6.3.2.17
   ATP + Formate + 5,6,7,8-Tetrahydrofolate => 10-Formyltetrahydrofolate + ADP + phosphate  (cytosol)
   Genes: g.208271.CDS.907

9. Folylpolyglutamate Synthetase (10Fthf), EC 6.3.2.17
   10-Formyltetrahydrofolate + ATP + 4 L-glutamate => 10-formyltetrahydrofolate-[Glu](5) + ADP + 3 H2O + H+ + phosphate  (cytosol)
   Genes: g.208271.CDS.2812 and g.208271.CDS.2812

10. Methenyltetrahydrofolate Cyclohydrolase, EC 3.5.4.9
   H2O + 5,10-Methenyltetrahydrofolate <=> 10-Formyltetrahydrofolate + H+  (cytosol)
   Genes: g.208271.CDS.907 or (g.208271.CDS.54 and g.208271.CDS.54)

11. Glutamate formiminotransferase (EC 2.1.2.5) @ Glutamate formyltransferase
   5-Formiminotetrahydrofolate + L-glutamate <=> N-Formimidoyl-L-glutamate + H+ + 5,6,7,8-Tetrahydrofolate  (cytosol)
   Genes: (g.208271.CDS.276 or g.208271.CDS.3037) or g.208271.CDS.2113

12. Glycine Cleavage System, EC 2.1.2.10
   Glycine + NAD+ + 5,6,7,8-Tetrahydrofolate => CO2 + 5,10-Methylenetetrahydrofolate + NADH + Ammonium  (cytosol)
   Genes: g.208271.CDS.985

13. methylenetetrahydrofolate reductase NADPH2, EC 1.5.1.20
   5-Methyltetrahydrofolate + NADP+ <=> 2 H+ + 5,10-Methylenetetrahydrofolate + NADPH  (cytosol)
   Genes: g.208271.CDS.468 or g.208271.CDS.145

14. Methylenetetrahydrofolate Dehydrogenase (NADP), EC 1.5.1.5
   5,10-Methylenetetrahydrofolate + NADP+ <=> 5,10-Methenyltetrahydrofolate + NADPH  (cytosol)
   Genes: g.208271.CDS.54 and g.208271.CDS.54

15. aminomethyltransferase
   5-formyltetrahydrofolate(2-) + H+ <=> H2O + 5,10-Methenyltetrahydrofolate  (cytosol)
   Genes: g.208271.CDS.985

16. Formiminotetrahydrofolate Cyclodeaminase (Ec 4.3.1.4), EC 3.2.1.18
   5-Formiminotetrahydrofolate + 2 H+ <=> 5,10-Methenyltetrahydrofolate + Ammonium  (cytosol)
   Genes: g.208271.CDS.74 or g.208271.CDS.524

17. dihydropteroate synthase, EC 2.5.1.15
   2-Amino-4-hydroxy-6-hydroxymethyl-7,8-dihydropteridine diphosphate + 4-Aminobenzoate => Dihydropteroate + Diphosphate  (cytosol)
   Genes: g.208271.CDS.1375

18. alkaline phosphatase (Dihydroneopterin), EC 3.1.3.1
   7,8-dihydroneopterin 3-triphosphate(4-) + 3 H2O => Dihydroneopterin + 2 H+ + 3 phosphate  (cytosol)

19. dihydroneopterin aldolase, EC 4.1.2.25
   Dihydroneopterin => 2-Amino-4-hydroxy-6-hydroxymethyl-7,8-dihydropteridine + glycolaldehyde  (cytosol)
   Genes: g.208271.CDS.1884

20. 2-amino-4-hydroxy-6-hydroxymethyldihydropteridine diphosphokinase, EC 2.7.6.3
   2-Amino-4-hydroxy-6-hydroxymethyl-7,8-dihydropteridine + ATP => 2-Amino-4-hydroxy-6-hydroxymethyl-7,8-dihydropteridine diphosphate + AMP + H+  (cytosol)
   Genes: g.208271.CDS.1523

21. 5-Formethyltetrahydrofolate Cyclo-Ligase, EC 6.3.3.2
   5-formyltetrahydrofolate(2-) + ATP => ADP + 5,10-Methenyltetrahydrofolate + phosphate  (cytosol)
   Genes: g.208271.CDS.2397

22. GTP 7, 8-8, 9-Dihydrolase, EC 3.5.4.16
   GTP + H2O => Formamidopyrimidine nucleoside triphosphate  (cytosol)
   Genes: g.208271.CDS.1605 or (g.208271.CDS.3334 or g.208271.CDS.3132)

23. Formamidopyrimidine Nucleoside Triphosphate 7, 8-8, 9-Dihydrolase, EC 3.5.4.16
   Formamidopyrimidine nucleoside triphosphate + H2O => 2,5-Diaminopyrimidine nucleoside triphosphate + Formate + H+  (cytosol)
   Genes: g.208271.CDS.1605 or (g.208271.CDS.3334 or g.208271.CDS.3132)

24. GTP 7, 8-8, 9-Dihydrolase, EC 3.5.4.16
   2,5-Diaminopyrimidine nucleoside triphosphate => 2,5-Diamino-6-(5-triphosphoryl-3,4-trihydroxy-2-oxopentyl)- amino-4-oxopyrimidine  (cytosol)
   Genes: g.208271.CDS.1605 or (g.208271.CDS.3132 or g.208271.CDS.3334)

25. 2-Amino-4-Hydroxy-6- (Erythro-1, 2, 3-Trihydroxypropyl) Dihydropteridine Triphosphate 7, 8-8, 9-Dihydrolase, EC 3.5.4.16
   7,8-dihydroneopterin 3-triphosphate(4-) + H2O => 2,5-Diamino-6-(5-triphosphoryl-3,4-trihydroxy-2-oxopentyl)- amino-4-oxopyrimidine  (cytosol)
   Genes: g.208271.CDS.1605 or (g.208271.CDS.3132 or g.208271.CDS.3334)

Genes: g.208271.CDS.1842, g.208271.CDS.1133, g.208271.CDS.1081, g.208271.CDS.1710, g.208271.CDS.2812, g.208271.CDS.1884, g.208271.CDS.1375, g.208271.CDS.985, g.208271.CDS.74, g.208271.CDS.524, g.208271.CDS.2397, g.208271.CDS.907, g.208271.CDS.276, g.208271.CDS.3037, g.208271.CDS.2113, g.208271.CDS.1523, g.208271.CDS.468, g.208271.CDS.145, g.208271.CDS.54, g.208271.CDS.1605, g.208271.CDS.3334, g.208271.CDS.3132